Pathway: Microbial metabolism in diverse environments - Methanococcus maripaludis C7 (part 2 of 2)
KEGG pathway mmz01120
Organism: Methanococcus maripaludis C7 (Prokaryotes > Archaea > Methanobacteriota > Methanococcus)
Projected from a reference pathway through KEGG orthologs, so not all of it need apply to this organism.

Reductive pentose phosphate cycle (Calvin cycle) (module M00165, partly present):
4) D-Glyceraldehyde 3-phosphate <=> Glycerone phosphate (R01015, EC 5.3.1.1). Catalysed by triosephosphate isomerase (TIM): MmarC7_1711.
5) D-Glyceraldehyde 3-phosphate + Glycerone phosphate <=> D-Fructose 1,6-bisphosphate. D-Fructose 1,6-bisphosphate <=> Glycerone phosphate + D-Glyceraldehyde 3-phosphate (R01068, EC 4.1.2.13). Catalysed by fructose 1,6-bisphosphate aldolase/phosphatase: MmarC7_1319; fructose-bisphosphate aldolase / 6-deoxy-5-ketofructose 1-phosphate synthase: MmarC7_1296; fructose-bisphosphate aldolase / 2-amino-3,7-dideoxy-D-threo-hept-6-ulosonate synthase: MmarC7_1710.
6) D-Fructose 1,6-bisphosphate <=> D-Fructose 6-phosphate. D-Fructose 1,6-bisphosphate + H2O <=> D-Fructose 6-phosphate + Orthophosphate (R00762, EC 3.1.3.11). Catalysed by fructose 1,6-bisphosphate aldolase/phosphatase: MmarC7_1319.
7) D-Fructose 6-phosphate + D-Glyceraldehyde 3-phosphate <=> D-Erythrose 4-phosphate + D-Xylulose 5-phosphate. Reaction R01067 (MmarC7_0365, MmarC7_0367), as in step 1 of module M00007.
8) D-Erythrose 4-phosphate + Glycerone phosphate <=> Sedoheptulose 1,7-bisphosphate. Reaction R01829. No gene is listed for this step.
9) From the product of step 7: D-Erythrose 4-phosphate + D-Fructose 6-phosphate <=> Sedoheptulose 7-phosphate + D-Glyceraldehyde 3-phosphate. Reaction R08575 (MmarC7_0553), as in step 2 of module M00007.
10) From the product of step 8: Sedoheptulose 1,7-bisphosphate <=> Sedoheptulose 7-phosphate. Reaction R01845. No gene is listed for this step.
11) Sedoheptulose 7-phosphate + D-Glyceraldehyde 3-phosphate <=> D-Ribose 5-phosphate + D-Xylulose 5-phosphate. Reaction R01641 (MmarC7_0365, MmarC7_0367), as in step 3 of module M00007.
12) D-Ribose 5-phosphate <=> D-Ribulose 5-phosphate. Reaction R01056 (MmarC7_0436), as in step 5 of module M00007.
13) From the product of step 11: D-Xylulose 5-phosphate <=> D-Ribulose 5-phosphate. Reaction R01529 (MmarC7_0366), as in step 4 of module M00007.
14) D-Ribulose 5-phosphate <=> D-Ribulose 1,5-bisphosphate. Reaction R01523. No gene is listed for this step.

Pentose phosphate pathway (Pentose phosphate cycle) (module M00004, partly present):
1) beta-D-Glucose 6-phosphate <=> D-Glucono-1,5-lactone 6-phosphate. Reaction R02736 or R10907. No gene is listed for this step.
2) D-Glucono-1,5-lactone 6-phosphate <=> 6-Phospho-D-gluconate. Reaction R02035. No gene is listed for this step.
3) 6-Phospho-D-gluconate <=> D-Ribulose 5-phosphate. Reaction R01528 or R10221. No gene is listed for this step.
4) D-Ribulose 5-phosphate <=> D-Xylulose 5-phosphate. Reaction R01529 (MmarC7_0366), as in step 4 of module M00007.
5) From the product of step 3: D-Ribulose 5-phosphate <=> D-Ribose 5-phosphate. Reaction R01056 (MmarC7_0436), as in step 5 of module M00007.
6) D-Ribose 5-phosphate + D-Xylulose 5-phosphate <=> Sedoheptulose 7-phosphate + D-Glyceraldehyde 3-phosphate. Reaction R01641 (MmarC7_0365, MmarC7_0367), as in step 3 of module M00007.
7) Sedoheptulose 7-phosphate + D-Glyceraldehyde 3-phosphate <=> D-Erythrose 4-phosphate + D-Fructose 6-phosphate. Reaction R08575 (MmarC7_0553), as in step 2 of module M00007.
8) D-Erythrose 4-phosphate + D-Xylulose 5-phosphate <=> D-Fructose 6-phosphate + D-Glyceraldehyde 3-phosphate. Reaction R01067 (MmarC7_0365, MmarC7_0367), as in step 1 of module M00007.
9) D-Fructose 6-phosphate <=> alpha-D-Glucose 6-phosphate. alpha-D-Glucose 6-phosphate <=> D-Fructose 6-phosphate (R13199, EC 5.3.1.9). Catalysed by glucose-6-phosphate isomerase: MmarC7_0540.
10) alpha-D-Glucose 6-phosphate <=> beta-D-Glucose 6-phosphate (R02739, EC 5.3.1.9). Catalysed by glucose-6-phosphate isomerase: MmarC7_0540.

Coenzyme F430 biosynthesis, sirohydrochlorin => coenzyme F430 (module M00836, partly present):
1) Sirohydrochlorin <=> Nickel-sirohydrochlorin. Sirohydrochlorin + Nickel(2+) <=> Nickel-sirohydrochlorin + 2 H+ (R11626, EC 4.99.1.11). Catalysed by sirohydrochlorin cobalto/nickelchelatase: MmarC7_1164.
2) Nickel-sirohydrochlorin <=> Nickel-sirohydrochlorin a,c-diamide. Reaction R11627. No gene is listed for this step.
3) Nickel-sirohydrochlorin a,c-diamide <=> 15,17(3)-Seco-F430-17(3)-acid. ATP + Nickel-sirohydrochlorin a,c-diamide + 3 Reduced acceptor + H2O <=> ADP + Orthophosphate + 15,17(3)-Seco-F430-17(3)-acid + 3 Acceptor (R11628, EC 6.3.3.7). Catalysed by Ni-sirohydrochlorin a,c-diamide reductive cyclase subunit CfbD: MmarC7_1425.
4) 15,17(3)-Seco-F430-17(3)-acid <=> Coenzyme F430. 15,17(3)-Seco-F430-17(3)-acid + ATP <=> Coenzyme F430 + ADP + Orthophosphate (R11629, EC 6.4.1.9). Catalysed by coenzyme F430 synthetase: MmarC7_1173.

Further reactions:
* Acetoacetyl-CoA <=> Acetyl-CoA. 2 Acetyl-CoA <=> CoA + Acetoacetyl-CoA (R00238, EC 2.3.1.9). Catalysed by acetyl-CoA C-acetyltransferase: MmarC7_0459.
* 2-Hydroxymuconate <=> gamma-Oxalocrotonate (R03966, EC 5.3.2.6). Catalysed by 4-oxalocrotonate tautomerase: MmarC7_0159.
* 2-Hydroxy-5-methyl-cis,cis-muconate <=> 2-Oxo-5-methyl-cis-muconate (R05389, EC 5.3.2.6). Catalysed by 4-oxalocrotonate tautomerase: MmarC7_0159.
* Pyruvate <=> Phosphoenolpyruvate. ATP + Pyruvate + H2O <=> AMP + Phosphoenolpyruvate + Orthophosphate (R00199, EC 2.7.9.2). Catalysed by pyruvate, water dikinase: MmarC7_0346.
* Hydroxypyruvate <=> D-Glycerate. D-Glycerate + NAD+ <=> Hydroxypyruvate + NADH + H+ (R01388, EC 1.1.1.29). Catalysed by glycerate dehydrogenase: MmarC7_0118.
* 2-Phospho-D-glycerate <=> Phosphoenolpyruvate. 2-Phospho-D-glycerate <=> Phosphoenolpyruvate + H2O (R00658, EC 4.2.1.11). Catalysed by enolase 1/2/3: MmarC7_1394.
* Phenylacetic acid <=> Phenylacetyl-CoA. ATP + Phenylacetic acid + CoA <=> AMP + Diphosphate + Phenylacetyl-CoA (R02539, EC 6.2.1.30). Catalysed by phenylacetate-CoA ligase: MmarC7_1160, MmarC7_1316, MmarC7_1742.
* Acetyl-CoA + Tetrahydrofolate <=> CO + 5-Methyltetrahydrofolate. Tetrahydrofolate + Acetyl-CoA <=> 5-Methyltetrahydrofolate + CoA + CO (R10243, EC 2.1.1.258, 2.3.1.169). Catalysed by acetyl-CoA decarbonylase/synthase, CODH/ACS complex subunit delta: MmarC7_0223; acetyl-CoA decarbonylase/synthase, CODH/ACS complex subunit gamma: MmarC7_0222.
* L-Aspartate <=> 4-Phospho-L-aspartate. ATP + L-Aspartate <=> ADP + 4-Phospho-L-aspartate (R00480, EC 2.7.2.4). Catalysed by aspartate kinase: MmarC7_0259.
* 4-Phospho-L-aspartate <=> L-Aspartate 4-semialdehyde. L-Aspartate 4-semialdehyde + Orthophosphate + NADP+ <=> 4-Phospho-L-aspartate + NADPH + H+ (R02291, EC 1.2.1.11). Catalysed by aspartate-semialdehyde dehydrogenase: MmarC7_0636.
* Dimethylamine <=> 2-(Methylthio)ethanesulfonate. Dimethylamine + Coenzyme M <=> 2-(Methylthio)ethanesulfonate + Methylamine (R09999, EC 2.1.1.247, 2.1.1.249). Catalysed by dimethylamine corrinoid protein: MmarC7_0075.
* 3'-Phosphoadenylyl sulfate <=> Sulfite. Thioredoxin + 3'-Phosphoadenylyl sulfate <=> Thioredoxin disulfide + Sulfite + Adenosine 3',5'-bisphosphate (R02021, EC 1.8.4.8). Catalysed by phosphoadenosine phosphosulfate reductase: MmarC7_0188.
* Acetate <=> Acetyl-CoA. ATP + Acetate + CoA <=> ADP + Acetyl-CoA + Orthophosphate (R00229, EC 6.2.1.13). Catalysed by acetate---CoA ligase (ADP-forming): MmarC7_1256.
* Acetylene <=> Ethylene. Acetylene + Reduced ferredoxin + 2 H+ + ATP + H2O <=> Ethylene + Oxidized ferredoxin + ADP + Orthophosphate (R05496, EC 1.18.6.1). Catalysed by nitrogenase molybdenum-iron protein alpha chain: MmarC7_0101; nitrogenase iron protein NifH: MmarC7_0098, MmarC7_1147; nitrogenase molybdenum-iron protein beta chain: MmarC7_0102.
* Glycolate <=> Glyoxylate. Glycolate + NAD+ <=> Glyoxylate + NADH + H+ (R00717, EC 1.1.1.29). Catalysed by glycerate dehydrogenase: MmarC7_0118.
* Pyruvate <=> Phosphoenolpyruvate. ATP + Pyruvate <=> ADP + Phosphoenolpyruvate (R00200, EC 2.7.1.40). Catalysed by pyruvate kinase: MmarC7_0853.
* Phosphoenolpyruvate <=> Enolpyruvoyl-2-diphospho-5'-guanosine. Phosphoenolpyruvate + GTP <=> Enolpyruvoyl-2-diphospho-5'-guanosine + Diphosphate (R12646, EC 2.7.7.105). Catalysed by 2-phospho-L-lactate/phosphoenolpyruvate guanylyltransferase: MmarC7_1116.
* Enolpyruvoyl-2-diphospho-5'-guanosine + 7,8-Didemethyl-8-hydroxy-5-deazariboflavin <=> Dehydro coenzyme F420-0. Enolpyruvoyl-2-diphospho-5'-guanosine + 7,8-Didemethyl-8-hydroxy-5-deazariboflavin <=> GMP + Dehydro coenzyme F420-0 (R12648, EC 2.7.8.28). Catalysed by LPPG:FO 2-phospho-L-lactate transferase: MmarC7_1402.
* Pyruvate <=> Acetyl-CoA. Pyruvate + CoA + NAD+ <=> Acetyl-CoA + CO2 + NADH + H+ (R00209, EC 1.2.1.104). Catalysed by dihydrolipoyl dehydrogenase: MmarC7_0577.
* 2-Oxoglutarate <=> Succinyl-CoA. 2-Oxoglutarate + CoA + NAD+ <=> Succinyl-CoA + CO2 + NADH + H+ (R08549, EC 1.2.1.105). Catalysed by dihydrolipoyl dehydrogenase: MmarC7_0577.
* L-Glutamate <=> L-Glutamyl-tRNA(Glu). tRNA(Glu) + L-Glutamate + ATP <=> L-Glutamyl-tRNA(Glu) + Diphosphate + AMP (R05578, EC 6.1.1.17). Catalysed by glutamyl-tRNA synthetase: MmarC7_0253.
* L-Glutamyl-tRNA(Glu) <=> (S)-4-Amino-5-oxopentanoate. L-Glutamyl-tRNA(Glu) + NADPH + H+ <=> (S)-4-Amino-5-oxopentanoate + tRNA(Glu) + NADP+ (R04109, EC 1.2.1.70). Catalysed by glutamyl-tRNA reductase: MmarC7_1087.
* (S)-4-Amino-5-oxopentanoate <=> 5-Aminolevulinate. 5-Aminolevulinate <=> (S)-4-Amino-5-oxopentanoate (R02272, EC 5.4.3.8). Catalysed by glutamate-1-semialdehyde 2,1-aminomutase: MmarC7_1224.
* 5-Aminolevulinate <=> Porphobilinogen. 2 5-Aminolevulinate <=> Porphobilinogen + 2 H2O (R00036, EC 4.2.1.24). Catalysed by porphobilinogen synthase: MmarC7_0504.
* Porphobilinogen <=> Hydroxymethylbilane. 4 Porphobilinogen + H2O <=> Hydroxymethylbilane + 4 Ammonia (R00084, EC 2.5.1.61). Catalysed by hydroxymethylbilane synthase: MmarC7_0120.
* Hydroxymethylbilane <=> Uroporphyrinogen III. Hydroxymethylbilane <=> Uroporphyrinogen III + H2O (R03165, EC 4.2.1.75). Catalysed by uroporphyrinogen-III synthase: MmarC7_1392.
* Uroporphyrinogen III <=> Precorrin 2. 2 S-Adenosyl-L-methionine + Uroporphyrinogen III <=> 2 S-Adenosyl-L-homocysteine + Precorrin 2 (R03194, EC 2.1.1.107). Catalysed by uroporphyrin-III C-methyltransferase: MmarC7_0211.
* 3-Phospho-D-glycerate <=> 3-Phosphonooxypyruvate. 3-Phospho-D-glycerate + NAD+ <=> 3-Phosphonooxypyruvate + NADH + H+ (R01513, EC 1.1.1.95). Catalysed by D-3-phosphoglycerate dehydrogenase / 2-oxoglutarate reductase: MmarC7_0835.
* D-Glyceraldehyde 3-phosphate <=> 3-Phospho-D-glycerate. D-Glyceraldehyde 3-phosphate + H2O + 2 Oxidized ferredoxin <=> 3-Phospho-D-glycerate + 2 H+ + 2 Reduced ferredoxin (R07159, EC 1.2.7.6). Catalysed by glyceraldehyde-3-phosphate dehydrogenase (ferredoxin): MmarC7_0192.
* D-Fructose 6-phosphate <=> D-Fructose 1,6-bisphosphate. ADP + D-Fructose 6-phosphate <=> AMP + D-Fructose 1,6-bisphosphate (R05805, EC 2.7.1.146). Catalysed by ADP-dependent phosphofructokinase/glucokinase: MmarC7_0541.
* D-Ribose 5-phosphate <=> 5-Phospho-alpha-D-ribose 1-diphosphate. ATP + D-Ribose 5-phosphate <=> AMP + 5-Phospho-alpha-D-ribose 1-diphosphate (R01049, EC 2.7.6.1). Catalysed by ribose-phosphate pyrophosphokinase: MmarC7_1408.
* 2-Phospho-D-glycerate <=> 3-Phospho-D-glycerate (R01518, EC 5.4.2.12). Catalysed by 2,3-bisphosphoglycerate-independent phosphoglycerate mutase: MmarC7_0684, MmarC7_1111, MmarC7_1620.
* alpha-D-Glucose 6-phosphate <=> beta-D-Fructose 6-phosphate (R02740, EC 5.3.1.9). Catalysed by glucose-6-phosphate isomerase: MmarC7_0540.
* 4-Hydroxybenzoate <=> Phenol. 4-Hydroxybenzoate <=> Phenol + CO2 (R01238, EC 4.1.1.61). Catalysed by flavin prenyltransferase: MmarC7_0800.
* Formate <=> CO2. Formate + Coenzyme F420 <=> CO2 + Reduced coenzyme F420 (R10797, EC 1.17.98.3). Catalysed by formate dehydrogenase (coenzyme F420) beta subunit: MmarC7_0542, MmarC7_1138; formate dehydrogenase (coenzyme F420) alpha subunit: MmarC7_0543, MmarC7_1137.
* Formylmethanofuran <=> Formate. Formylmethanofuran + H2O <=> Formate + Methanofuran (R08060, EC 1.2.7.12). Catalysed by formylmethanofuran dehydrogenase subunit A: MmarC7_0494, MmarC7_1530; formylmethanofuran dehydrogenase subunit B: MmarC7_0966, MmarC7_1532; formylmethanofuran dehydrogenase subunit C: MmarC7_0495, MmarC7_1531; formylmethanofuran dehydrogenase subunit D: MmarC7_0493; 4Fe-4S ferredoxin: MmarC7_0490; 4Fe-4S ferredoxin: MmarC7_0491; 4Fe-4S ferredoxin: MmarC7_0492; formylmethanofuran dehydrogenase subunit E: MmarC7_0210, MmarC7_1529.
* Links Coenzyme M + 5-Methyl-H4SPT and 2-(Methylthio)ethanesulfonate + Tetrahydrosarcinapterin. 5-Methyl-H4SPT + Coenzyme M + 2 Sodium cation(side 1) <=> Tetrahydrosarcinapterin + 2-(Methylthio)ethanesulfonate + 2 Sodium cation(side 2) (R12291, EC 7.2.1.4). Catalysed by tetrahydromethanopterin S-methyltransferase subunit A: MmarC7_0811, MmarC7_0812; tetrahydromethanopterin S-methyltransferase subunit B: MmarC7_0810; tetrahydromethanopterin S-methyltransferase subunit C: MmarC7_0809; tetrahydromethanopterin S-methyltransferase subunit D: MmarC7_0808; tetrahydromethanopterin S-methyltransferase subunit E: MmarC7_0807; tetrahydromethanopterin S-methyltransferase subunit G: MmarC7_0813; tetrahydromethanopterin S-methyltransferase subunit H: MmarC7_0814.
* Coenzyme F420 <=> Reduced coenzyme F420. Coenzyme F420 + Hydrogen <=> Reduced coenzyme F420 (R03025, EC 1.12.98.1). Catalysed by coenzyme F420 hydrogenase subunit alpha: MmarC7_0627; coenzyme F420 hydrogenase subunit beta: MmarC7_0630, MmarC7_1081; coenzyme F420 hydrogenase subunit delta: MmarC7_0582, MmarC7_0628; coenzyme F420 hydrogenase subunit gamma: MmarC7_0629.
* Coenzyme F420 <=> Coenzyme F420-3. ATP + Coenzyme F420 + L-Glutamate <=> ADP + Coenzyme F420-3 + Orthophosphate (R09401, EC 6.3.2.32). Catalysed by gamma-F420-2:alpha-L-glutamate ligase: MmarC7_1170.
* L-Aspartate 4-semialdehyde <=> (2S,4S)-4-Hydroxy-2,3,4,5-tetrahydrodipicolinate. L-Aspartate 4-semialdehyde + Pyruvate <=> (2S,4S)-4-Hydroxy-2,3,4,5-tetrahydrodipicolinate + H2O (R10147, EC 4.3.3.7). Catalysed by 4-hydroxy-tetrahydrodipicolinate synthase: MmarC7_1597.
* Ammonia <=> L-Glutamine. ATP + L-Glutamate + Ammonia <=> ADP + Orthophosphate + L-Glutamine (R00253, EC 6.3.1.2). Catalysed by glutamine synthetase: MmarC7_0453.
* Nitrogen <=> Ammonia. 16 ATP + Nitrogen + 8 Reduced ferredoxin + 8 H+ + 16 H2O <=> 16 Orthophosphate + 16 ADP + 8 Oxidized ferredoxin + 2 Ammonia + Hydrogen (R05185, EC 1.18.6.1). Catalysed by nitrogenase molybdenum-iron protein alpha chain: MmarC7_0101; nitrogenase iron protein NifH: MmarC7_0098, MmarC7_1147; nitrogenase molybdenum-iron protein beta chain: MmarC7_0102.
* D-Glucose 1-phosphate <=> UDP-glucose. UTP + D-Glucose 1-phosphate <=> Diphosphate + UDP-glucose (R00289, EC 2.7.7.9). Catalysed by UTP--glucose-1-phosphate uridylyltransferase: MmarC7_0343.
* UDP-glucose <=> UDP-glucuronate. UDP-glucose + H2O + 2 NAD+ <=> UDP-glucuronate + 2 NADH + 2 H+ (R00286, EC 1.1.1.22). Catalysed by UDPglucose 6-dehydrogenase: MmarC7_1350.
* O-Phospho-L-serine <=> L-Serine. O-Phospho-L-serine + H2O <=> L-Serine + Orthophosphate (R00582, EC 3.1.3.3). Catalysed by phosphoserine phosphatase: MmarC7_1560.
* D-Fructose 1-phosphate <=> Glycerone phosphate. D-Fructose 1-phosphate <=> Glycerone phosphate + D-Glyceraldehyde (R02568, EC 4.1.2.13). Catalysed by fructose 1,6-bisphosphate aldolase/phosphatase: MmarC7_1319; fructose-bisphosphate aldolase / 6-deoxy-5-ketofructose 1-phosphate synthase: MmarC7_1296; fructose-bisphosphate aldolase / 2-amino-3,7-dideoxy-D-threo-hept-6-ulosonate synthase: MmarC7_1710.
* beta-D-Glucose <=> beta-D-Glucose 6-phosphate. beta-D-Glucose + ADP <=> beta-D-Glucose 6-phosphate + AMP (R09086, EC 2.7.1.147). Catalysed by ADP-dependent phosphofructokinase/glucokinase: MmarC7_0541.
* alpha-D-Glucose <=> alpha-D-Glucose 6-phosphate. alpha-D-Glucose + ADP <=> alpha-D-Glucose 6-phosphate + AMP (R09085, EC 2.7.1.147). Catalysed by ADP-dependent phosphofructokinase/glucokinase: MmarC7_0541.
* L-Homoserine <=> O-Phospho-L-homoserine. ATP + L-Homoserine <=> ADP + O-Phospho-L-homoserine (R01771, EC 2.7.1.39). Catalysed by homoserine kinase: MmarC7_1298.
* O-Phospho-L-homoserine <=> L-Threonine. O-Phospho-L-homoserine + H2O <=> L-Threonine + Orthophosphate (R01466, EC 4.2.3.1). Catalysed by threonine synthase: MmarC7_1134.
* L-Homoserine <=> L-Aspartate 4-semialdehyde. L-Homoserine + NAD+ <=> L-Aspartate 4-semialdehyde + NADH + H+ (R01773, EC 1.1.1.3). Catalysed by homoserine dehydrogenase: MmarC7_0977.
* L-Homoserine <=> L-Aspartate 4-semialdehyde. L-Homoserine + NADP+ <=> L-Aspartate 4-semialdehyde + NADPH + H+ (R01775, EC 1.1.1.3). Catalysed by homoserine dehydrogenase: MmarC7_0977.
* (S)-Lactaldehyde <=> (S)-Lactate. (S)-Lactaldehyde + NAD+ + H2O <=> (S)-Lactate + NADH + H+ (R01446, EC 1.2.1.22). Catalysed by lactaldehyde dehydrogenase: MmarC7_0731.
* N-Succinyl-LL-2,6-diaminoheptanedioate <=> LL-2,6-Diaminoheptanedioate. N-Succinyl-LL-2,6-diaminoheptanedioate + H2O <=> Succinate + LL-2,6-Diaminoheptanedioate (R02734, EC 3.5.1.18). Catalysed by succinyl-diaminopimelate desuccinylase: MmarC7_0643.
* LL-2,6-Diaminoheptanedioate <=> meso-2,6-Diaminoheptanedioate (R02735, EC 5.1.1.7). Catalysed by diaminopimelate epimerase: MmarC7_0164.
* meso-2,6-Diaminoheptanedioate <=> L-Lysine. meso-2,6-Diaminoheptanedioate <=> L-Lysine + CO2 (R00451, EC 4.1.1.20). Catalysed by diaminopimelate decarboxylase: MmarC7_0447.
* L-Fuculose 1-phosphate <=> (S)-Lactaldehyde + Glycerone phosphate. L-Fuculose 1-phosphate <=> Glycerone phosphate + (S)-Lactaldehyde (R02262, EC 4.1.2.17). Catalysed by L-fuculose-phosphate aldolase: MmarC7_0434.
* 2,3,4,5-Tetrahydrodipicolinate <=> (2S,4S)-4-Hydroxy-2,3,4,5-tetrahydrodipicolinate. 2,3,4,5-Tetrahydrodipicolinate + NAD+ + H2O <=> (2S,4S)-4-Hydroxy-2,3,4,5-tetrahydrodipicolinate + NADH + H+ (R04198, EC 1.17.1.8). Catalysed by 4-hydroxy-tetrahydrodipicolinate reductase: MmarC7_0170.
* 2,3,4,5-Tetrahydrodipicolinate <=> (2S,4S)-4-Hydroxy-2,3,4,5-tetrahydrodipicolinate. 2,3,4,5-Tetrahydrodipicolinate + NADP+ + H2O <=> (2S,4S)-4-Hydroxy-2,3,4,5-tetrahydrodipicolinate + NADPH + H+ (R04199, EC 1.17.1.8). Catalysed by 4-hydroxy-tetrahydrodipicolinate reductase: MmarC7_0170.
* N-Succinyl-LL-2,6-diaminoheptanedioate <=> N-Succinyl-2-L-amino-6-oxoheptanedioate. N-Succinyl-LL-2,6-diaminoheptanedioate + 2-Oxoglutarate <=> N-Succinyl-2-L-amino-6-oxoheptanedioate + L-Glutamate (R04475, EC 2.6.1.17). Catalysed by acetylornithine/N-succinyldiaminopimelate aminotransferase: MmarC7_0353.
* 2,4-Diamino-6-nitrotoluene <=> 2,4-Diamino-6-hydroxylaminotoluene (R08034, EC 1.2.7.1). Catalysed by pyruvate ferredoxin oxidoreductase alpha subunit: MmarC7_0749; pyruvate ferredoxin oxidoreductase beta subunit: MmarC7_0748; pyruvate ferredoxin oxidoreductase delta subunit: MmarC7_0750; pyruvate ferredoxin oxidoreductase gamma subunit: MmarC7_0751; anaerobic carbon-monoxide dehydrogenase iron sulfur subunit: MmarC7_0746, MmarC7_0747.

Other genes on the map:
* MmarC7_0877: ABC transporter related [K00400]
* MmarC7_1643: ABC transporter related [K00400]
* MmarC7_0804: Methyl-coenzyme M reductase operon protein C [K03421]
* MmarC7_0803: Methyl-coenzyme M reductase, protein D [K03422]

Modules complete in this genome:
* Coenzyme M biosynthesis (M00358)
* Methanogenesis, acetate => methane (M00357)
* Pentose phosphate pathway, non-oxidative phase, fructose-6P => ribose-5P (M00007)
* F420 biosynthesis, archaea (M00378)
* Incomplete reductive citrate cycle, acetyl-CoA => oxoglutarate (M00620)
* Acetyl-CoA pathway, CO2 => acetyl-CoA (M00422)
* 2-Oxocarboxylic acid chain extension, 2-oxoglutarate => 2-oxoadipate => 2-oxopimelate => 2-oxosuberate (M00608)
* Methanogenesis, CO2 => methane (M00567)
* Pentose phosphate pathway, archaea, fructose-6P => ribose-5P (M00580)
* Nitrogen fixation, nitrogen => ammonia (M00175)

Related pathways:
* Glycolysis / Gluconeogenesis; Citrate cycle (TCA cycle); Pentose phosphate pathway; Pentose and glucuronate interconversions; Fructose and mannose metabolism; Purine metabolism; Glycine, serine and threonine metabolism; Lysine biosynthesis; Lysine degradation; Tyrosine metabolism; Phenylalanine metabolism; Benzoate degradation; Pyruvate metabolism; Glyoxylate and dicarboxylate metabolism; Nitrotoluene degradation; Methane metabolism; Carbon fixation by Calvin cycle; Other carbon fixation pathways; Vitamin B6 metabolism; Nicotinate and nicotinamide metabolism; Nitrogen metabolism; Sulfur metabolism
